MEint1363 (joshamilton/Hamilton_acI_2017), a genome-scale metabolic model of an organism or community that the file does not name: subsystems with one or two reactions
The model file names no subsystems; reactions are grouped by the subsystem or pathway that their identifiers have in BiGG, VMH, KEGG or MetaCyc, so a group may be only a fragment of its pathway.

- Xylose <=> D-Lyxulose in the cytosol. D-Xylose ketol-isomerase (EC 5.3.1.5), encoded by MEint1363_CDS_1854 or MEint1363_CDS_1095.
- D-Lyxulose <=> D-Xylulose5-phosphate in the cytosol. ATP:D-xylulose 5-phosphotransferase (EC 2.7.1.17), encoded by MEint1363_CDS_1586.
Subsystem: Pentose and glucuronate interconversions

- Crotonyl-CoA => Butyryl-CoA in the cytosol. Butanoyl-CoA:(acceptor) 2,3-oxidoreductase (EC 1.3.1.44, 1.3.8.1), encoded by MEint1363_CDS_1532.
Subsystem: Lysine degradation

- Pyruvate + Glyceraldehyde3-phosphate => 1-deoxy-D-xylulose5-phosphate in the cytosol. 1-Deoxy-D-xylulose-5-phosphate pyruvate-lyase (carboxylating) (EC 2.2.1.7), encoded by MEint1363_CDS_1114.
- Thiamine phosphate <=> TPP in the cytosol. ATP:thiamin-phosphate phosphotransferase (EC 2.7.4.16), encoded by MEint1363_CDS_1502.
Subsystem: Thiamine metabolism

- D-fructose-6-phosphate <=> D-fructose-1,6-bisphosphate in the cytosol. ATP:D-fructose-6-phosphate 1-phosphotransferase (EC 2.7.1.11), encoded by MEint1363_CDS_1587.
- D-fructose-1,6-bisphosphate => D-fructose-6-phosphate in the cytosol. D-Fructose-1,6-bisphosphate 1-phosphohydrolase (EC 3.1.3.11), encoded by MEint1363_CDS_1311.
Subsystem: Methane metabolism

- (R)-S-Lactoylglutathione => GSH + D-Lactate in the cytosol. S-(2-Hydroxyacyl)glutathione hydrolase (EC 3.1.2.6), encoded by MEint1363_CDS_1775.
- Oxaloacetate <=> Phosphoenolpyruvate in the cytosol. Orthophosphate:oxaloacetate carboxyl-lyase (phosphorylating) (EC 4.1.1.31), encoded by MEint1363_CDS_1132.
Subsystem: Pyruvate metabolism

- L-Alanine <=> D-Alanine in the cytosol. L-Alanine racemase (EC 5.1.1.1), encoded by MEint1363_CDS_1284.
- 2 D-Alanine => Ala-Ala in the cytosol. D-AlanineD-Alanine ligase (ADP-forming) (EC 6.3.2.4), encoded by MEint1363_CDS_1500.
Subsystem: D-Alanine metabolism

- Riboflavin <=> FMN in the cytosol. ATP:riboflavin 5'-phosphotransferase (EC 2.7.1.26), encoded by MEint1363_CDS_1473 and MEint1363_CDS_1473.
- ATP + FMN => FAD in the cytosol. ATP:FMN adenylyltransferase (EC 2.7.7.2), encoded by MEint1363_CDS_1473 and MEint1363_CDS_1473.
Subsystem: Riboflavin metabolism

- Acetoacetate => Acetoacetyl-CoA in the cytosol. Acetoacetate:CoA ligase (AMP-forming) (EC 6.2.1.16), encoded by MEint1363_CDS_1412 and unknown gene.
Subsystem: Butanoate metabolism

- Isopentenyldiphosphate + Geranylgeranyl diphosphate => pendp in the cytosol. GGTT (EC 2.5.1.81), encoded by MEint1363_CDS_1264.
Subsystem: ophiobolin F biosynthesis

- Cys-Gly <=> Glycine + L-Cysteine in the cytosol. membrane alanyl aminopeptidase (EC 3.4.11.1, 3.4.11.2, 3.4.11.23), encoded by MEint1363_CDS_1061 or (MEint1363_CDS_1383 or MEint1363_CDS_974).
Subsystem: Glutathione metabolism

- Glycerate <=> Tartronate semialdehyde in the cytosol. Glycerate NAD oxidoreductase (EC 1.1.1.60), encoded by MEint1363_CDS_1238.
- Glycerate <=> Tartronate semialdehyde in the cytosol. Glycerate NADP oxidoreductase (EC 1.1.1.60), encoded by MEint1363_CDS_1238.
Subsystem: Glyoxylate and dicarboxylate metabolism

- D-fructose-6-phosphate + Glyceraldehyde3-phosphate <=> D-Xylulose5-phosphate + D-Erythrose4-phosphate in the cytosol. D-Fructose 6-phosphate:D-glyceraldehyde-3-phosphate glycolaldehyde (EC 2.2.1.1), encoded by MEint1363_CDS_1338.
Subsystem: Carbon fixation in photosynthetic organisms

- Sedoheptulose7-phosphate <=> Sedoheptulose 1,7-bisphosphate in the cytosol. ATP:Sedoheptulose 7-phosphate 1-phosphotransferase (EC 2.7.1.11), encoded by MEint1363_CDS_1587.
Subsystem: sedoheptulose bisphosphate bypass

- ocdca => strcoa in the cytosol. fatty-acid--CoA ligase (octadecanoate) (EC 6.2.1.3), encoded by MEint1363_CDS_1412.
- Myristic acid => Myristoyl-CoA in the cytosol. fatty-acid--CoA ligase (tetradecanoate) (EC 6.2.1.3), encoded by MEint1363_CDS_1412.
Subsystem: long-chain fatty acid activation

- (S)-3-Hydroxybutyryl-CoA <=> Crotonyl-CoA in the cytosol. (S)-3-Hydroxybutanoyl-CoA hydro-lyase (EC 4.2.1.-, 4.2.1.17, 4.2.1.55), encoded by MEint1363_CDS_1399.
Subsystem: Fatty Acid Degradation

- L-Glutamate + tRNA-Glu => L-Glutamyl-tRNA-Glu in the cytosol. L-Glutamate:tRNA(Glu) ligase (AMP-forming) (EC 6.1.1.17, 6.1.1.24), encoded by MEint1363_CDS_1682.
- CoproporphyrinogenIII <=> ProtoporphyrinogenIX in the cytosol. Coproporphyrinogen:oxygen oxidoreductase(decarboxylating) (EC 1.3.3.3), encoded by MEint1363_CDS_1800 or MEint1363_CDS_1693.
Subsystem: Porphyrin and chlorophyll metabolism

- S-Dihydroorotate => Orotate in the cytosol. dihydoorotic acid dehydrogenase (quinone8) (EC 1.3.3.1, 1.3.5.2), encoded by MEint1363_CDS_1755 and MEint1363_CDS_1754.
Subsystem: superpathway of histidine, purine, and pyrimidine biosynthesis

- L-Phenylalanine <=> Phenylpyruvate in the cytosol. L-Phenylalanine:2-oxoglutarate aminotransferase (EC 2.6.1.1, 2.6.1.5, 2.6.1.57), encoded by MEint1363_CDS_1571 and unknown gene.
Subsystem: Phenylalanine metabolism

- UDP-N-acetylglucosamine + Undecaprenylphosphate <=> UMP + Undecaprenyl diphospho N-acetyl-glucosamine in the cytosol. UDP-N-acetylglucosamine:undecaprenylphosphate N-acetylglucosamine -1-phosphate transferase (EC 2.7.8.33), encoded by MEint1363_CDS_1869 or MEint1363_CDS_1080.
Subsystem: enterobacterial common antigen biosynthesis